KBase model GCF_000195835.1: D-Glutamine and D-glutamate metabolism
Organism: Mycobacterium tuberculosis variant bovis AF2122/97
3 reactions and 3 genes.
The model file names no subsystems; reactions are grouped by the subsystem or pathway that their identifiers have in BiGG, VMH, KEGG or MetaCyc, so a group may be only a fragment of its pathway.

1. UDP-N-acetylmuramate:L-alanine ligase (ADP-forming), EC 6.3.2.8
   ATP + L-Alanine + UDP-MurNAc → ADP + Phosphate + H+ + UDP-N-acetylmuramoyl-L-alanine  (cytosol)
   Genes: Mb2176c

2. UDP-N-acetylmuramoyl-L-alanine:D-glutamate ligase(ADP-forming), EC 6.3.2.9
   ATP + D-Glutamate + UDP-N-acetylmuramoyl-L-alanine → ADP + Phosphate + H+ + UDP-N-acetylmuramoyl-L-alanyl-D-glutamate  (cytosol)
   Genes: Mb2179c

3. glutamate racemase, EC 5.1.1.3
   L-Glutamate ⇌ D-Glutamate  (cytosol)
   Genes: Mb1373